1676614.3 (emmamglass/ProbioticsAndWomensHealth): genome-scale metabolic model of Xylanibacter rarus
File 1676614.3.sbml in the GitHub repository emmamglass/ProbioticsAndWomensHealth.

The model has 1023 reactions, 1081 metabolites and 775 genes. Metabolites by compartment: cytosol 1033, extracellular 48.
The model file names no subsystems; reactions are grouped by the subsystem or pathway that their identifiers have in BiGG, VMH, KEGG or MetaCyc, so a group may be only a fragment of its pathway.

Subsystems (reactions, genes):
- Reactions with no subsystem: 105, 129
- Purine metabolism: 73, 78
- Pyrimidine metabolism: 63, 48
- Exchange and demand reactions: 49, 0
- Fatty acid biosynthesis: 41, 10
- Transport: 40, 0
- Glycolysis / Gluconeogenesis: 24, 35
- Arginine and proline metabolism: 23, 25
- Porphyrin and chlorophyll metabolism: 23, 25
- Glycine, serine and threonine metabolism: 22, 28
- Ubiquinone and other terpenoid-quinone biosynthesis: 21, 21
- Cysteine and methionine metabolism: 20, 29
- Galactose metabolism: 19, 23
- Pentose and glucuronate interconversions: 19, 19
- Fructose and mannose metabolism: 17, 27
- Nicotinate and nicotinamide metabolism: 15, 15
- Folate biosynthesis: 15, 15
- Phenylalanine, tyrosine and tryptophan biosynthesis: 15, 16
- Alanine, aspartate and glutamate metabolism: 15, 25
- Glycerophospholipid metabolism: 15, 14
- Lipopolysaccharide biosynthesis: 14, 18
- Pentose phosphate pathway: 14, 18
- Terpenoid backbone biosynthesis: 14, 10
- One carbon pool by folate: 14, 9
- Pantothenate and CoA biosynthesis: 13, 11
- Lysine biosynthesis: 13, 21
- Valine, leucine and isoleucine biosynthesis: 12, 7
- Valine, leucine and isoleucine degradation: 12, 7
- Starch and sucrose metabolism: 11, 24
- Amino sugar and nucleotide sugar metabolism: 11, 11
- Histidine metabolism: 10, 9
- Riboflavin metabolism: 10, 15
- Vitamin B6 metabolism: 10, 10
- Glyoxylate and dicarboxylate metabolism: 9, 16
- Phenylalanine metabolism: 9, 11
- Drug metabolism - other enzymes: 9, 9
- Thiamine metabolism: 8, 18
- Peptidoglycan biosynthesis: 8, 12
- Methane metabolism: 7, 14
- Streptomycin biosynthesis: 7, 9
- Pyruvate metabolism: 7, 9
- Selenocompound metabolism: 6, 17
- Nitrogen metabolism: 6, 8
- Butanoate metabolism: 6, 4
- Inositol phosphate metabolism: 5, 4
- Fatty Acid Degradation: 5, 6
- Sulfur metabolism: 5, 4
- Chlorocyclohexane and chlorobenzene degradation: 5, 1
- Citrate cycle (TCA cycle): 4, 10
- Phosphonate and phosphinate metabolism: 4, 5
- Propanoate metabolism: 4, 4
- Glycerolipid metabolism: 4, 7
- Primary bile acid biosynthesis: 4, 1
- Toluene degradation: 4, 2
- Monoterpenoid biosynthesis: 4, 1
- Lipoic acid metabolism: 3, 2
- Chloroalkane and chloroalkene degradation: 3, 5
- Drug metabolism - cytochrome P450: 3, 3
- Tyrosine metabolism: 3, 4
- Biotin metabolism: 3, 2
- Glutathione metabolism: 3, 5
- beta-Alanine metabolism: 3, 3
- fatty acid beta-oxidation II (peroxisome): 3, 3
- Cyanoamino acid metabolism: 3, 6
- D-Glutamine and D-glutamate metabolism: 3, 3
- Tryptophan metabolism: 3, 3
- Aminobenzoate degradation: 2, 2
- D-Alanine metabolism: 2, 3
- Metabolism of xenobiotics by cytochrome P450: 2, 4
- Naphthalene degradation: 2, 3
- Butirosin and neomycin biosynthesis: 2, 5
- Carbon fixation in photosynthetic organisms: 2, 4
- Sphingolipid metabolism: 2, 12
- Taurine and hypotaurine metabolism: 2, 2
- Phenylpropanoid biosynthesis: 2, 7
- Caprolactam degradation: 2, 2
- molybdenum cofactor biosynthesis: 2, 3
- Arachidonic acid metabolism: 2, 2
- dTDP-3-acetamido-alpha-D-fucose biosynthesis: 2, 2
- Fluorobenzoate degradation: 2, 1
- Limonene and pinene degradation: 2, 2
- capsaicin biosynthesis: 2, 0
- enterobacterial common antigen biosynthesis: 1, 4
- Biosynthesis of unsaturated fatty acids: 1, 1
- Retinol metabolism: 1, 3
- Rapoport-Luebering glycolytic shunt: 1, 1
- Biosynthesis of ansamycins: 1, 3
- superpathway of seleno-compound metabolism: 1, 1
- Benzoate degradation: 1, 2
- lactose degradation II: 1, 9
- N-Glycan biosynthesis: 1, 2
- superpathway of (Kdo)2-lipid A biosynthesis: 1, 1
- Ascorbate and aldarate metabolism: 1, 2
- cyanate degradation: 1, 2
- Fatty acid elongation: 1, 1
- Kdo transfer to lipid IVA III (Chlamydia): 1, 2
- Styrene degradation: 1, 1
- Ether lipid metabolism: 1, 1
- Penicillin and cephalosporin biosynthesis: 1, 1
- Glycosphingolipid biosynthesis - ganglio series: 1, 1
- pyruvate fermentation to acetate and lactate I: 1, 1
- superpathway of cytosolic glycolysis (plants), pyruvate dehydrogenase and TCA cycle: 1, 1
- superpathway of branched chain amino acid biosynthesis: 1, 0
- 4-aminophenol degradation: 1, 0
- Carbon fixation pathways in prokaryotes: 1, 0
- nitrate reduction I (denitrification): 1, 0
- oleoresin monoterpene volatiles biosynthesis: 1, 0
- nitrite-dependent anaerobic methane oxidation: 1, 0
- superpathway of fatty acid biosynthesis initiation (E. coli): 1, 0
- rubber biosynthesis: 1, 0
- Bisphenol degradation: 1, 0
- mevalonate pathway II (archaea): 1, 0
- L-leucine degradation I: 1, 0
- L-lysine biosynthesis I: 1, 0
- iron reduction and absorption: 1, 0
- nitrate reduction V (assimilatory): 1, 0
- poly(ribitol phosphate) wall teichoic acid biosynthesis I (B. subtilis): 1, 0
- 1,3-propanediol biosynthesis (engineered): 1, 0

Biomass reaction Biomass Reaction: 0.4 Protein biosynthesis + 0.15 RNA transcription + 0.05 DNA replication + 0.05 Lipid + 0.2 Cell Wall polymer + 0.2 Cofactor Pool + 20 H2O + 20 ATP => Biomass + 20 ADP + 20 Phosphate